GFM_MEintmetabat6647_SEED_model (celawson87/reverseEcology): D-Glutamine and D-glutamate metabolism
Organism: an organism or community that the file does not name
3 reactions and 3 genes.
The model file names no subsystems; reactions are grouped by the subsystem or pathway that their identifiers have in BiGG, VMH, KEGG or MetaCyc, so a group may be only a fragment of its pathway.

- L-Glutamate <-> D-Glutamate in the cytosol_0. L-Glutamate racemase (EC 5.1.1.3), encoded by kb|g.236123.CDS.194.
- UDP-N-acetylmuramoyl-L-alanine + D-Glutamate + ATP -> H+ + Phosphate + UDP-N-acetylmuramoyl-L-alanyl-D-glutamate + ADP in the cytosol_0. UDP-N-acetylmuramoyl-L-alanine:D-glutamate ligase(ADP-forming) (EC 6.3.2.9), encoded by kb|g.236123.CDS.373.
- UDP-MurNAc + ATP + L-Alanine -> UDP-N-acetylmuramoyl-L-alanine + H+ + Phosphate + ADP in the cytosol_0. UDP-N-acetylmuramate:L-alanine ligase (ADP-forming) (EC 6.3.2.8), encoded by kb|g.236123.CDS.376.